Pentose and glucuronate interconversions in an organism or community that the file does not name
Subsystem of TBepi3207 (celawson87/reverseEcology), a genome-scale metabolic model of an organism or community that the file does not name. It holds 9 reactions and 8 genes.
The model file names no subsystems; reactions are grouped by the subsystem or pathway that their identifiers have in BiGG, VMH, KEGG or MetaCyc, so a group may be only a fragment of its pathway.

- L-Arabinose <=> L-Ribulose in the cytosol. L-Arabinose ketol-isomerase (EC 5.3.1.4), encoded by TBepi3207_CDS_411.
- ATP + L-Ribulose <=> ADP + L-ribulose-5-phosphate in the cytosol. ATP:L-ribulose 5-phosphotransferase (EC 2.7.1.16), encoded by TBepi3207_CDS_413.
- L-ribulose-5-phosphate <=> D-Xylulose5-phosphate in the cytosol. L-ribulose-5-phosphate 4-epimerase (EC 5.1.3.4), encoded by TBepi3207_CDS_412.
- ATP + D-Lyxulose <=> ADP + D-Xylulose5-phosphate in the cytosol. ATP:D-xylulose 5-phosphotransferase (EC 2.7.1.17), encoded by TBepi3207_CDS_305.
- ATP + D-Ribulose <=> ADP + D-Ribulose5-phosphate in the cytosol. ATP:D-ribulose 5-phosphotransferase (EC 2.7.1.16, 2.7.1.47), encoded by TBepi3207_CDS_413.
- ATP + L-Lyxulose <=> ADP + L-Xylulose 1-phosphate in the cytosol. ATP:L-rhamnulose 1-phosphotransferase (EC 2.7.1.5), encoded by TBepi3207_CDS_963.
- H2O + NADP + 2,5-Dioxopentanoate => NADPH + 2-Oxoglutarate + 2 H+ in the cytosol. 2,5-dioxopentanoate:NADP+ 5-oxidoreductase (EC 1.2.1.26, 1.2.1.3), encoded by TBepi3207_CDS_715.
- Xylose <=> D-Lyxulose in the cytosol. D-Xylose ketol-isomerase (EC 5.3.1.5), encoded by TBepi3207_CDS_25.
- H2O + 2 NAD + UDP-glucose <=> 2 NADH + 3 H+ + UDPglucuronate in the cytosol. UDPglucose:NAD+ oxidoreductase (EC 1.1.1.22), encoded by TBepi3207_CDS_1041.

Genes: TBepi3207_CDS_305, TBepi3207_CDS_413, TBepi3207_CDS_411, TBepi3207_CDS_963, TBepi3207_CDS_412, TBepi3207_CDS_715, TBepi3207_CDS_25, TBepi3207_CDS_1041